One subsystem of GCA_000026225.1 (dienerlab/2026_strain_course), a genome-scale metabolic model of an organism or community that the file does not name: 14 reactions and 7 genes.

reaction | equation | compartment | EC | gene rule | PMID
L-arogenate hydro-lyase (decarboxylating; L-phenylalanine-forming) | H+ + Pretyrosine → H2O + CO2 + L-Phenylalanine | cytosol | 4.2.1.51 | CU928158_2_436 | -
L-Phenylalanine:2-oxoglutarate aminotransferase | 2-Oxoglutarate + L-Phenylalanine ⇌ L-Glutamate + Phenylpyruvate | cytosol | 2.6.1.1, 2.6.1.57, 2.6.1.27 | CU928158_2_3543 or CU928158_2_3919 or CU928158_2_997 | -
L-Aspartate:2-oxoglutarate aminotransferase | 2-Oxoglutarate + L-Aspartate ⇌ L-Glutamate + Oxaloacetate | cytosol | 2.6.1.1, 2.6.1.57, 2.6.1.27 | CU928158_2_3543 or CU928158_2_3919 or CU928158_2_997 | -
L-Tryptophan:2-oxoglutarate aminotransferase | 2-Oxoglutarate + L-Tryptophan ⇌ L-Glutamate + Indolepyruvate | cytosol | 2.6.1.1, 2.6.1.57, 2.6.1.27 | CU928158_2_3543 or CU928158_2_3919 or CU928158_2_997 | -
L-Tyrosine:2-oxoglutarate aminotransferase | 2-Oxoglutarate + L-Tyrosine ⇌ L-Glutamate + p-hydroxyphenylpyruvate | cytosol | 2.6.1.1, 2.6.1.57, 2.6.1.27 | CU928158_2_3543 or CU928158_2_3919 or CU928158_2_997 | -
L-Cysteine:2-oxoglutarate aminotransferase | 2-Oxoglutarate + L-Cysteine ⇌ L-Glutamate + Mercaptopyruvate | cytosol | 2.6.1.1, 2.6.1.57, 2.6.1.27 | CU928158_2_3543 or CU928158_2_3919 or CU928158_2_997 | -
L-Cysteate:2-oxoglutarate aminotransferase | 2-Oxoglutarate + L-Cysteate ⇌ L-Glutamate + 3-Sulfopyruvate | cytosol | 2.6.1.1, 2.6.1.57, 2.6.1.27 | CU928158_2_3543 or CU928158_2_3919 or CU928158_2_997 | -
3-Sulfino-L-alanine:2-oxoglutarate aminotransferase | 2-Oxoglutarate + 3-Sulfinoalanine ⇌ L-Glutamate + 3-Sulfinopyruvate | cytosol | 2.6.1.1, 2.6.1.57, 2.6.1.27 | CU928158_2_3543 or CU928158_2_3919 or CU928158_2_997 | -
5-Hydroxy-L-tryptophan:2-oxoglutarate aminotransferase | 2-Oxoglutarate + 5-Hydroxy-L-tryptophan ⇌ L-Glutamate + 5-Hydroxyindolepyruvate | cytosol | 2.6.1.1, 2.6.1.57, 2.6.1.27 | CU928158_2_3543 or CU928158_2_3919 or CU928158_2_997 | -
2-keto-4-methylthiobutyrate transamination | L-Glutamate + 4-methylthio 2-oxobutyrate ⇌ 2-Oxoglutarate + L-Methionine | cytosol | 2.6.1.1, 2.6.1.57, 2.6.1.27 | CU928158_2_3543 or CU928158_2_3919 or CU928158_2_997 | -
L-erythro-4-Hydroxyglutamate:2-oxoglutarate aminotransferase | 2-Oxoglutarate + (2S,4R)-2-amino-4-hydroxypentanedioate ⇌ L-Glutamate + (2R)-2-hydroxy-4-oxopentanedioate | cytosol | 2.6.1.1, 2.6.1.57, 2.6.1.27 | CU928158_2_3543 or CU928158_2_3919 or CU928158_2_997 | -
L-arogenate:2-oxoglutarate aminotransferase | Oxaloacetate + Pretyrosine ⇌ L-Aspartate + Prephenate | cytosol | 2.6.1.1, 2.6.1.57, 2.6.1.27 | CU928158_2_3543 or CU928158_2_3919 or CU928158_2_997 | -
prephenate hydro-lyase (decarboxylating; phenylpyruvate-forming) | H+ + Prephenate → H2O + CO2 + Phenylpyruvate | cytosol | 4.2.1.51 | CU928158_2_436 | -
Chorismate pyruvatemutase | Chorismate → Prephenate | cytosol | 5.4.99.5 | CU928158_2_2375 or CU928158_2_435 or CU928158_2_436 or CU928158_2_838 | -

Subsystem: L-phenylalanine biosynthesis I